Transport, periplasmatic in Escherichia coli KTE197 (part 4 of 6)
Subsystem of AGORA2 Escherichia coli KTE197, a genome-scale metabolic model of Escherichia coli KTE197, version 2.01. It holds 1157 reactions.

576. Glycyl-L-aspartate diffusion extracellular to periplasm (GLYASPtex)
   Glycyl-L-aspartate [extracellular space] <=> Glycyl-L-aspartate [periplasm]

577. Glycyl-L-aspartate transport via ABC system, periplasmatic (GLYASPabcpp)
   ATP [cytosol] + Glycyl-L-aspartate [periplasm] + H2O [cytosol] => ADP [cytosol] + Glycyl-L-aspartate [cytosol] + H+ [cytosol] + phosphate [cytosol]

578. glycine betaine diffusion extracellular to periplasm (GLYBtex)
   glycine betaine [extracellular space] <=> glycine betaine [periplasm]

579. Glycine betaine transport via ABC system, periplasmatic (GLYBabcpp)
   ATP [cytosol] + glycine betaine [periplasm] + H2O [cytosol] => ADP [cytosol] + glycine betaine [cytosol] + H+ [cytosol] + phosphate [cytosol]

580. Glycine betaine transport via proton symport, reversible, periplasmatic (GLYBt2rpp)
   glycine betaine [periplasm] + H+ [periplasm] <=> glycine betaine [cytosol] + H+ [cytosol]

581. Glycerol 3-phosphate diffusion extracellular to periplasm (GLYC3Ptex)
   Glycerol 3-phosphate [extracellular space] <=> Glycerol 3-phosphate [periplasm]

582. sn-Glycerol 3-phosphate transport via ABC system, periplasmatic (GLYC3Pabcpp), EC 3.6.3.20
   ATP [cytosol] + Glycerol 3-phosphate [periplasm] + H2O [cytosol] => ADP [cytosol] + Glycerol 3-phosphate [cytosol] + H+ [cytosol] + phosphate [cytosol]

583. glycerol-3-phosphate transport in via proton symport irreversible, periplasmatic (GLYC3Ptipp)
   Glycerol 3-phosphate [periplasm] + H+ [periplasm] => Glycerol 3-phosphate [cytosol] + H+ [cytosol]

584. glycolate diffusion extracellular to periplasm (GLYCLTtex)
   glycolate [extracellular space] <=> glycolate [periplasm]

585. glycolate transport via proton symport, reversible, periplasmatic (GLYCLTt2rpp)
   glycolate [periplasm] + H+ [periplasm] <=> glycolate [cytosol] + H+ [cytosol]

586. Gly-Cys diffusion extracellular to periplasm (GLYCYStex)
   Gly-Cys [extracellular space] <=> Gly-Cys [periplasm]

587. Gly-Cys ABC transporter, periplasmatic (GLYCYSabcpp)
   ATP [cytosol] + Gly-Cys [periplasm] + H2O [cytosol] => ADP [cytosol] + Gly-Cys [cytosol] + H+ [cytosol] + phosphate [cytosol]

588. Glycerol diffusion extracellular to periplasm (GLYCtex)
   Glycerol [extracellular space] <=> Glycerol [periplasm]

589. Glycerol Transport via Channel, periplasmatic (GLYCtpp)
   Glycerol [cytosol] <=> Glycerol [periplasm]

590. Glycyl-L-glutamine diffusion extracellular to periplasm (GLYGLNtex)
   Glycyl-L-glutamine [extracellular space] <=> Glycyl-L-glutamine [periplasm]

591. Glycyl-L-glutamine transport via ABC system, periplasmatic (GLYGLNabcpp)
   ATP [cytosol] + Glycyl-L-glutamine [periplasm] + H2O [cytosol] => ADP [cytosol] + Glycyl-L-glutamine [cytosol] + H+ [cytosol] + phosphate [cytosol]

592. Glycyl-L-glutamate diffusion extracellular to periplasm (GLYGLUtex)
   Glycyl-L-glutamate [extracellular space] <=> Glycyl-L-glutamate [periplasm]

593. Glycyl-L-glutamate transport via ABC system, periplasmatic (GLYGLUabcpp)
   ATP [cytosol] + Glycyl-L-glutamate [periplasm] + H2O [cytosol] => ADP [cytosol] + Glycyl-L-glutamate [cytosol] + H+ [cytosol] + phosphate [cytosol]

594. Glycylleucine diffusion extracellular to periplasm (GLYLEUtex)
   Glycylleucine [extracellular space] <=> Glycylleucine [periplasm]

595. Transport of Glycylleucine by the Apical Pept1 Amino Acid Transporters, periplasmatic (GLYLEUPEPT1tcpp)
   Glycylleucine [periplasm] + H+ [periplasm] => Glycylleucine [cytosol] + H+ [cytosol]

596. Glycyl-L-methionine diffusion extracellular to periplasm (GLYMETtex)
   Glycyl-L-methionine [extracellular space] <=> Glycyl-L-methionine [periplasm]

597. Glycyl-L-methionine transport via ABC system, periplasmatic (GLYMETabcpp)
   ATP [cytosol] + Glycyl-L-methionine [periplasm] + H2O [cytosol] => ADP [cytosol] + Glycyl-L-methionine [cytosol] + H+ [cytosol] + phosphate [cytosol]

598. Glycylphenylalanine diffusion extracellular to periplasm (GLYPHEtex)
   Glycylphenylalanine [extracellular space] <=> Glycylphenylalanine [periplasm]

599. Glycyl-L-phenylalanine transport via ABC system, periplasmatic (GLYPHEabcpp)
   ATP [cytosol] + Glycylphenylalanine [periplasm] + H2O [cytosol] => ADP [cytosol] + Glycylphenylalanine [cytosol] + H+ [cytosol] + phosphate [cytosol]

600. Glycylproline diffusion extracellular to periplasm (GLYPROtex)
   Glycylproline [extracellular space] <=> Glycylproline [periplasm]

601. Glycyl-L-proline transport via ABC system, periplasmatic (GLYPROabcpp)
   ATP [cytosol] + Glycylproline [periplasm] + H2O [cytosol] => ADP [cytosol] + Glycylproline [cytosol] + H+ [cytosol] + phosphate [cytosol]

602. Glycyl-L-tyrosine diffusion extracellular to periplasm (GLYTYRtex)
   Glycyl-L-tyrosine [extracellular space] <=> Glycyl-L-tyrosine [periplasm]

603. Glycyl-L-tyrosine transport via ABC system, periplasmatic (GLYTYRabcpp)
   ATP [cytosol] + Glycyl-L-tyrosine [periplasm] + H2O [cytosol] => ADP [cytosol] + Glycyl-L-tyrosine [cytosol] + H+ [cytosol] + phosphate [cytosol]

604. Glycine diffusion extracellular to periplasm (GLYtex)
   Glycine [extracellular space] <=> Glycine [periplasm]

605. Glycine Reversible Transport via Proton Symport, periplasmatic (GLYt2rpp)
   Glycine [periplasm] + H+ [periplasm] <=> Glycine [cytosol] + H+ [cytosol]

606. Gemfibrozil 1-O-Beta-Glucuronide diffusion extracellular to periplasm (GMFL_GLCtex)
   Gemfibrozil 1-O-Beta-Glucuronide [extracellular space] <=> Gemfibrozil 1-O-Beta-Glucuronide [periplasm]

607. Glucuronate transport in via proton symport Gemfibrozil 1-O-Beta-Glucuronide, periplasmatic (GMFL_GLCt2pp)
   Gemfibrozil 1-O-Beta-Glucuronide [periplasm] + H+ [periplasm] => Gemfibrozil 1-O-Beta-Glucuronide [cytosol] + H+ [cytosol]

608. M3 Glucuronide diffusion extracellular to periplasm (GMFL_MIII_GLCtex)
   M3 Glucuronide [extracellular space] <=> M3 Glucuronide [periplasm]

609. Glucuronate transport in via proton symport M3 Glucuronide, periplasmatic (GMFL_MIII_GLCt2pp)
   M3 Glucuronide [periplasm] + H+ [periplasm] => M3 Glucuronide [cytosol] + H+ [cytosol]

610. beta-glucuronidase reaction product export Gemfibrozil M3 (Benzoic Acid Metabolite), periplasmatic (GMFL_MIIItepp)
   Gemfibrozil M3 (Benzoic Acid Metabolite) [cytosol] => Gemfibrozil M3 (Benzoic Acid Metabolite) [periplasm]

611. Gemfibrozil M3 (Benzoic Acid Metabolite) diffusion extracellular to periplasm (GMFL_MIIItex)
   Gemfibrozil M3 (Benzoic Acid Metabolite) [extracellular space] <=> Gemfibrozil M3 (Benzoic Acid Metabolite) [periplasm]

612. M2 Glucuronide diffusion extracellular to periplasm (GMFL_MII_GLCtex)
   M2 Glucuronide [extracellular space] <=> M2 Glucuronide [periplasm]

613. Glucuronate transport in via proton symport M2 Glucuronide, periplasmatic (GMFL_MII_GLCt2pp)
   M2 Glucuronide [periplasm] + H+ [periplasm] => M2 Glucuronide [cytosol] + H+ [cytosol]

614. beta-glucuronidase reaction product export Gemfibrozil M2 (Benzyl Alcohol Metabolite), periplasmatic (GMFL_MIItepp)
   Gemfibrozil M2 (Benzyl Alcohol Metabolite) [cytosol] => Gemfibrozil M2 (Benzyl Alcohol Metabolite) [periplasm]

615. Gemfibrozil M2 (Benzyl Alcohol Metabolite) diffusion extracellular to periplasm (GMFL_MIItex)
   Gemfibrozil M2 (Benzyl Alcohol Metabolite) [extracellular space] <=> Gemfibrozil M2 (Benzyl Alcohol Metabolite) [periplasm]

616. M1 Glucuronide diffusion extracellular to periplasm (GMFL_MI_GLCtex)
   M1 Glucuronide [extracellular space] <=> M1 Glucuronide [periplasm]

617. Glucuronate transport in via proton symport M1 Glucuronide, periplasmatic (GMFL_MI_GLCt2pp)
   M1 Glucuronide [periplasm] + H+ [periplasm] => M1 Glucuronide [cytosol] + H+ [cytosol]

618. beta-glucuronidase reaction product export Gemfibrozil M1 (4-Ring Hydroxylated Metabolite), periplasmatic (GMFL_MItepp)
   Gemfibrozil M1 (4-Ring Hydroxylated Metabolite) [cytosol] => Gemfibrozil M1 (4-Ring Hydroxylated Metabolite) [periplasm]

619. Gemfibrozil M1 (4-Ring Hydroxylated Metabolite) diffusion extracellular to periplasm (GMFL_MItex)
   Gemfibrozil M1 (4-Ring Hydroxylated Metabolite) [extracellular space] <=> Gemfibrozil M1 (4-Ring Hydroxylated Metabolite) [periplasm]

620. beta-glucuronidase reaction product export Gemfibrozil, periplasmatic (GMFLtepp)
   Gemfibrozil [cytosol] => Gemfibrozil [periplasm]

621. Gemfibrozil diffusion extracellular to periplasm (GMFLtex)
   Gemfibrozil [extracellular space] <=> Gemfibrozil [periplasm]

622. Guanosine diffusion extracellular to periplasm (GSNtex)
   Guanosine [extracellular space] <=> Guanosine [periplasm]

623. Guanosine Transport in via Proton Symport Reversible, periplasmatic (GSNt2rpp)
   Guanosine [periplasm] + H+ [periplasm] <=> Guanosine [cytosol] + H+ [cytosol]

624. glucuronide-thiomethyl-acetaminophen conjugate diffusion extracellular to periplasm (GTACMPtex)
   glucuronide-thiomethyl-acetaminophen conjugate [extracellular space] <=> glucuronide-thiomethyl-acetaminophen conjugate [periplasm]

625. Glucuronate transport in via proton symport glucuronide-thiomethyl-acetaminophen conjugate, periplasmatic (GTACMPt2pp)
   glucuronide-thiomethyl-acetaminophen conjugate [periplasm] + H+ [periplasm] => glucuronide-thiomethyl-acetaminophen conjugate [cytosol] + H+ [cytosol]

626. Water diffusion extracellular to periplasm (H2Otex)
   H2O [extracellular space] <=> H2O [periplasm]

627. H2O Transport via Diffusion, periplasmatic (H2Otpp)
   H2O [periplasm] <=> H2O [cytosol]

628. hydrogen transport, periplasmatic (H2tdpp)
   Hydrogen [cytosol] <=> Hydrogen [periplasm]

629. Hydrogen diffusion extracellular to periplasm (H2tex)
   Hydrogen [extracellular space] <=> Hydrogen [periplasm]

630. Hexadecanoate (n-C16:0) diffusion extracellular to periplasm (HDCAtex)
   Hexadecanoate (n-C16:0) [extracellular space] <=> Hexadecanoate (n-C16:0) [periplasm]

631. Hexadecanoate transport via proton symport, periplasmatic (HDCAt2pp)
   H+ [periplasm] + Hexadecanoate (n-C16:0) [periplasm] => H+ [cytosol] + Hexadecanoate (n-C16:0) [cytosol]

632. hexanesulfonate diffusion extracellular to periplasm (HEXStex)
   hexanesulfonate [extracellular space] <=> hexanesulfonate [periplasm]

633. hexanesulfonate transport via ABC system, periplasmatic (HEXSabcpp)
   ATP [cytosol] + H2O [cytosol] + hexanesulfonate [periplasm] => ADP [cytosol] + H+ [cytosol] + hexanesulfonate [cytosol] + phosphate [cytosol]

634. Mercury (Hg+2) ABC transporter, periplasmatic (HG2abcpp)
   ATP [cytosol] + H2O [cytosol] + Hg2+ [cytosol] => ADP [cytosol] + H+ [cytosol] + Hg2+ [periplasm] + phosphate [cytosol]

635. Hg2+ diffusion extracellular to periplasm (HG2tex)
   Hg2+ [extracellular space] <=> Hg2+ [periplasm]

636. L-histidine diffusion extracellular to periplasm (HIS_Ltex)
   L-histidine [extracellular space] <=> L-histidine [periplasm]

637. Transport of L-Histidine by Y+ Transporter, periplasmatic (HISCAT1pp)
   L-histidine [cytosol] <=> L-histidine [periplasm]

638. L-histidine transport via ABC system, periplasmatic (HISabcpp), EC 3.6.3.21
   ATP [cytosol] + H2O [cytosol] + L-histidine [periplasm] => ADP [cytosol] + H+ [cytosol] + L-histidine [cytosol] + phosphate [cytosol]

639. L histidine transport in via proton symport, periplasmatic (HISt2pp)
   H+ [periplasm] + L-histidine [periplasm] => H+ [cytosol] + L-histidine [cytosol]

640. Hesperetin 3,7-Diglucuronide diffusion extracellular to periplasm (HST_37_DIGLCtex)
   Hesperetin 3,7-Diglucuronide [extracellular space] <=> Hesperetin 3,7-Diglucuronide [periplasm]

641. Glucuronate transport in via proton symport Hesperetin 3 7-Diglucuronide, periplasmatic (HST_37_DIGLCt2pp)
   H+ [periplasm] + Hesperetin 3,7-Diglucuronide [periplasm] => H+ [cytosol] + Hesperetin 3,7-Diglucuronide [cytosol]

642. Hesperetin 3-O-Glucuronide 7-Sulfate diffusion extracellular to periplasm (HST_3GLC_7Stex)
   Hesperetin 3-O-Glucuronide 7-Sulfate [extracellular space] <=> Hesperetin 3-O-Glucuronide 7-Sulfate [periplasm]

643. Glucuronate transport in via proton symport Hesperetin 3-O-Glucuronide 7-Sulfate, periplasmatic (HST_3GLC_7St2pp)
   H+ [periplasm] + Hesperetin 3-O-Glucuronide 7-Sulfate [periplasm] => H+ [cytosol] + Hesperetin 3-O-Glucuronide 7-Sulfate [cytosol]

644. Hesperetin 3-O-Glucuronide (Aglycone Of Hesperidin) diffusion extracellular to periplasm (HST_3_GLCtex)
   Hesperetin 3-O-Glucuronide (Aglycone Of Hesperidin) [extracellular space] <=> Hesperetin 3-O-Glucuronide (Aglycone Of Hesperidin) [periplasm]

645. Glucuronate transport in via proton symport Hesperetin 3-O-Glucuronide (Aglycone Of Hesperidin), periplasmatic (HST_3_GLCt2pp)
   H+ [periplasm] + Hesperetin 3-O-Glucuronide (Aglycone Of Hesperidin) [periplasm] => H+ [cytosol] + Hesperetin 3-O-Glucuronide (Aglycone Of Hesperidin) [cytosol]

646. beta-glucuronidase reaction product export Hesperetin 3-O-Glucuronide (Aglycone Of Hesperidin), periplasmatic (HST_3_GLCtepp)
   Hesperetin 3-O-Glucuronide (Aglycone Of Hesperidin) [cytosol] => Hesperetin 3-O-Glucuronide (Aglycone Of Hesperidin) [periplasm]

647. beta-glucuronidase reaction product export Hesperetin 3-O-Sulfate, periplasmatic (HST_3_Stepp)
   Hesperetin 3-O-Sulfate [cytosol] => Hesperetin 3-O-Sulfate [periplasm]

648. Hesperetin 3-O-Sulfate diffusion extracellular to periplasm (HST_3_Stex)
   Hesperetin 3-O-Sulfate [extracellular space] <=> Hesperetin 3-O-Sulfate [periplasm]

649. Hesperetin 7-O-Glucuronide 3-Sulfate diffusion extracellular to periplasm (HST_7GLC_3Stex)
   Hesperetin 7-O-Glucuronide 3-Sulfate [extracellular space] <=> Hesperetin 7-O-Glucuronide 3-Sulfate [periplasm]

650. Glucuronate transport in via proton symport Hesperetin 7-O-Glucuronide 3-Sulfate, periplasmatic (HST_7GLC_3St2pp)
   H+ [periplasm] + Hesperetin 7-O-Glucuronide 3-Sulfate [periplasm] => H+ [cytosol] + Hesperetin 7-O-Glucuronide 3-Sulfate [cytosol]

651. Hesperetin 7-O-Glucuronide (Aglycone Of Hesperidin) diffusion extracellular to periplasm (HST_7_GLCtex)
   Hesperetin 7-O-Glucuronide (Aglycone Of Hesperidin) [extracellular space] <=> Hesperetin 7-O-Glucuronide (Aglycone Of Hesperidin) [periplasm]

652. Glucuronate transport in via proton symport Hesperetin 7-O-Glucuronide (Aglycone Of Hesperidin), periplasmatic (HST_7_GLCt2pp)
   H+ [periplasm] + Hesperetin 7-O-Glucuronide (Aglycone Of Hesperidin) [periplasm] => H+ [cytosol] + Hesperetin 7-O-Glucuronide (Aglycone Of Hesperidin) [cytosol]

653. beta-glucuronidase reaction product export Hesperetin 7-O-Glucuronide (Aglycone Of Hesperidin), periplasmatic (HST_7_GLCtepp)
   Hesperetin 7-O-Glucuronide (Aglycone Of Hesperidin) [cytosol] => Hesperetin 7-O-Glucuronide (Aglycone Of Hesperidin) [periplasm]

654. beta-glucuronidase reaction product export Hesperetin 7-O-Sulfate, periplasmatic (HST_7_Stepp)
   Hesperetin 7-O-Sulfate [cytosol] => Hesperetin 7-O-Sulfate [periplasm]

655. Hesperetin 7-O-Sulfate diffusion extracellular to periplasm (HST_7_Stex)
   Hesperetin 7-O-Sulfate [extracellular space] <=> Hesperetin 7-O-Sulfate [periplasm]

656. beta-glucuronidase reaction product export Hesperetin, periplasmatic (HSTtepp)
   Hesperetin [cytosol] => Hesperetin [periplasm]

657. Hesperetin diffusion extracellular to periplasm (HSTtex)
   Hesperetin [extracellular space] <=> Hesperetin [periplasm]

658. Hypoxanthine diffusion extracellular to periplasm (HXANtex)
   Hypoxanthine [extracellular space] <=> Hypoxanthine [periplasm]

659. Hypoxanthine transport irreversible, periplasmatic (HYXNtipp)
   Hypoxanthine [periplasm] => Hypoxanthine [cytosol]

660. proton diffusion extracellular to periplasm (Htex)
   H+ [extracellular space] <=> H+ [periplasm]

661. ibuprofen acyl glucuronide diffusion extracellular to periplasm (IBUPGLUCtex)
   ibuprofen acyl glucuronide [extracellular space] <=> ibuprofen acyl glucuronide [periplasm]

662. Glucuronate transport in via proton symport ibuprofen acyl glucuronide, periplasmatic (IBUPGLUCt2pp)
   H+ [periplasm] + ibuprofen acyl glucuronide [periplasm] => H+ [cytosol] + ibuprofen acyl glucuronide [cytosol]

663. beta-glucuronidase reaction product export ibuprofen-S, periplasmatic (IBUP_Stepp)
   ibuprofen-S [cytosol] => ibuprofen-S [periplasm]

664. ibuprofen-S diffusion extracellular to periplasm (IBUP_Stex)
   ibuprofen-S [extracellular space] <=> ibuprofen-S [periplasm]

665. L-Idonate diffusion extracellular to periplasm (IDON_Ltex)
   L-Idonate [extracellular space] <=> L-Idonate [periplasm]

666. L-idonate transport via proton symport, reversible, periplasmatic (IDONt2rpp), EC 3.6.3
   H+ [periplasm] + L-Idonate [periplasm] <=> H+ [cytosol] + L-Idonate [cytosol]

667. L-isoleucine diffusion extracellular to periplasm (ILE_Ltex)
   L-isoleucine [extracellular space] <=> L-isoleucine [periplasm]

668. L-isoleucine transport via ABC system, periplasmatic (ILEabcpp)
   ATP [cytosol] + H2O [cytosol] + L-isoleucine [periplasm] => ADP [cytosol] + H+ [cytosol] + L-isoleucine [cytosol] + phosphate [cytosol]

669. L-isoleucine reversible transport via proton symport, periplasmatic (ILEt2rpp)
   H+ [periplasm] + L-isoleucine [periplasm] <=> H+ [cytosol] + L-isoleucine [cytosol]

670. Indomethacin Glucuronide diffusion extracellular to periplasm (IMN_GLCtex)
   Indomethacin Glucuronide [extracellular space] <=> Indomethacin Glucuronide [periplasm]

671. Glucuronate transport in via proton symport Indomethacin Glucuronide, periplasmatic (IMN_GLCt2pp)
   H+ [periplasm] + Indomethacin Glucuronide [periplasm] => H+ [cytosol] + Indomethacin Glucuronide [cytosol]

672. beta-glucuronidase reaction product export Indomethacin, periplasmatic (IMNtepp)
   Indomethacin [cytosol] => Indomethacin [periplasm]

673. Indomethacin diffusion extracellular to periplasm (IMNtex)
   Indomethacin [extracellular space] <=> Indomethacin [periplasm]

674. indole-3-acetate diffusion extracellular to periplasm (IND3ACtex)
   indole-3-acetate [extracellular space] <=> indole-3-acetate [periplasm]

675. Indole-3-acetate transport in via proton symport reversible, periplasmatic (IND3ACt2rpp)
   H+ [periplasm] + indole-3-acetate [periplasm] <=> H+ [cytosol] + indole-3-acetate [cytosol]

676. Indole diffusion extracellular to periplasm (INDOLEtex)
   Indole [extracellular space] <=> Indole [periplasm]

677. Indole transport via proton symport, reversible, periplasmatic (INDOLEt2rpp)
   H+ [periplasm] + Indole [periplasm] <=> H+ [cytosol] + Indole [cytosol]

678. Inosine diffusion extracellular to periplasm (INStex)
   Inosine [extracellular space] <=> Inosine [periplasm]

679. Inosine Transport in via Proton Symport, Reversible, periplasmatic (INSt2pp)
   H+ [periplasm] + Inosine [periplasm] <=> H+ [cytosol] + Inosine [cytosol]

680. Indanyl Glucuronide M1 diffusion extracellular to periplasm (INV_M1tex)
   Indanyl Glucuronide M1 [extracellular space] <=> Indanyl Glucuronide M1 [periplasm]

681. Glucuronate transport in via proton symport Indanyl Glucuronide M1, periplasmatic (INV_M1t2pp)
   H+ [periplasm] + Indanyl Glucuronide M1 [periplasm] => H+ [cytosol] + Indanyl Glucuronide M1 [cytosol]

682. beta-glucuronidase reaction product export Indinavir, periplasmatic (INVtepp)
   Indinavir [cytosol] => Indinavir [periplasm]

683. Indinavir diffusion extracellular to periplasm (INVtex)
   Indinavir [extracellular space] <=> Indinavir [periplasm]

684. Isethionic acid diffusion extracellular to periplasm (ISETACtex)
   Isethionic acid [extracellular space] <=> Isethionic acid [periplasm]

685. isethionate transport via ABC system, periplasmatic (ISETACabcpp)
   ATP [cytosol] + H2O [cytosol] + Isethionic acid [periplasm] => ADP [cytosol] + H+ [cytosol] + Isethionic acid [cytosol] + phosphate [cytosol]

686. Isoniazid diffusion extracellular to periplasm (ISNZDtex)
   Isoniazid [extracellular space] <=> Isoniazid [periplasm]

687. Isoniazid permease, periplasmatic (ISNZDppp)
   Isoniazid [periplasm] <=> Isoniazid [cytosol]

688. Isosorbide 5-Mononitrate 2-Beta-D-Glucuronide diffusion extracellular to periplasm (ISOSORBIDE_5MN_GLCtex)
   Isosorbide 5-Mononitrate 2-Beta-D-Glucuronide [extracellular space] <=> Isosorbide 5-Mononitrate 2-Beta-D-Glucuronide [periplasm]

689. Glucuronate transport in via proton symport Isosorbide 5-Mononitrate 2-Beta-D-Glucuronide, periplasmatic (ISOSORBIDE_5MN_GLCt2pp)
   H+ [periplasm] + Isosorbide 5-Mononitrate 2-Beta-D-Glucuronide [periplasm] => H+ [cytosol] + Isosorbide 5-Mononitrate 2-Beta-D-Glucuronide [cytosol]

690. beta-glucuronidase reaction product export Isosorbide 5-Mononitrate, periplasmatic (ISOSORBIDE_5MNtepp)
   Isosorbide 5-Mononitrate [cytosol] => Isosorbide 5-Mononitrate [periplasm]

691. Isosorbide 5-Mononitrate  diffusion extracellular to periplasm (ISOSORBIDE_5MNtex)
   Isosorbide 5-Mononitrate [extracellular space] <=> Isosorbide 5-Mononitrate [periplasm]

692. Ketoprofen Glucuronide diffusion extracellular to periplasm (KPROFEN_GLCtex)
   Ketoprofen Glucuronide [extracellular space] <=> Ketoprofen Glucuronide [periplasm]

693. Glucuronate transport in via proton symport Ketoprofen Glucuronide, periplasmatic (KPROFEN_GLCt2pp)
   H+ [periplasm] + Ketoprofen Glucuronide [periplasm] => H+ [cytosol] + Ketoprofen Glucuronide [cytosol]

694. beta-glucuronidase reaction product export Ketoprofen (2-(3-Benzoylphenyl)Propionic Acid), periplasmatic (KPROFENtepp)
   Ketoprofen (2-(3-Benzoylphenyl)Propionic Acid) [cytosol] => Ketoprofen (2-(3-Benzoylphenyl)Propionic Acid) [periplasm]

695. Ketoprofen (2-(3-Benzoylphenyl)Propionic Acid) diffusion extracellular to periplasm (KPROFENtex)
   Ketoprofen (2-(3-Benzoylphenyl)Propionic Acid) [extracellular space] <=> Ketoprofen (2-(3-Benzoylphenyl)Propionic Acid) [periplasm]

696. potassium diffusion extracellular to periplasm (Ktex)
   potassium [extracellular space] <=> potassium [periplasm]

697. potassium transport via uniport reversible (facilitated diffusion), periplasmatic (Kt1rpp)
   potassium [periplasm] <=> potassium [cytosol]

698. potassium proton antiporter irreversible, periplasmatic (Kt3pp)
   H+ [periplasm] + potassium [cytosol] => H+ [cytosol] + potassium [periplasm]

699. Lactulose diffusion extracellular to periplasm (LACTLtex)
   Lactulose [extracellular space] <=> Lactulose [periplasm]

700. Lactulose transport via proton symport, periplasmatic (LACTLtpp)
   H+ [periplasm] + Lactulose [periplasm] <=> H+ [cytosol] + Lactulose [cytosol]

701. D-lactate diffusion extracellular to periplasm (LAC_Dtex)
   D-lactate [extracellular space] <=> D-lactate [periplasm]

702. D-Lactate Transport via Proton Symport, periplasmatic (D_LACt2pp)
   H+ [periplasm] + D-lactate [periplasm] <=> H+ [cytosol] + D-lactate [cytosol]

703. L-lactate diffusion extracellular to periplasm (LAC_Ltex)
   L-lactate [extracellular space] <=> L-lactate [periplasm]

704. L-Lactate Reversible Transport via Proton Symport, periplasmatic (L_LACt2rpp)
   H+ [periplasm] + L-lactate [periplasm] <=> H+ [cytosol] + L-lactate [cytosol]

705. Lactose diffusion extracellular to periplasm (LCTStex)
   Lactose [extracellular space] <=> Lactose [periplasm]

706. lactose transport via ABC system (import), periplasmatic (LCTSabcpp)
   ATP [cytosol] + H2O [cytosol] + Lactose [periplasm] => ADP [cytosol] + H+ [cytosol] + Lactose [cytosol] + phosphate [cytosol]

707. Lactose transport via proton symport, periplasmatic (LCTStpp)
   H+ [periplasm] + Lactose [periplasm] <=> H+ [cytosol] + Lactose [cytosol]

708. L-cysteate(1-) diffusion extracellular to periplasm (LCYSTtex)
   L-cysteate(1-) [extracellular space] <=> L-cysteate(1-) [periplasm]

709. L-cysteate transport via ABC system, periplasmatic (LCYSTabcpp)
   L-cysteate(1-) [periplasm] + ATP [cytosol] + H2O [cytosol] => L-cysteate(1-) [cytosol] + ADP [cytosol] + H+ [cytosol] + phosphate [cytosol]

710. L-leucine diffusion extracellular to periplasm (LEU_Ltex)
   L-leucine [extracellular space] <=> L-leucine [periplasm]

711. L-leucine transport via ABC system, periplasmatic (LEUabcpp)
   ATP [cytosol] + H2O [cytosol] + L-leucine [periplasm] => ADP [cytosol] + H+ [cytosol] + L-leucine [cytosol] + phosphate [cytosol]

712. L-leucine reversible transport via proton symport, periplasmatic (LEUt2rpp)
   H+ [periplasm] + L-leucine [periplasm] <=> H+ [cytosol] + L-leucine [cytosol]

713. beta-glucuronidase reaction product export Losartan-E3174/ losartan-M6, periplasmatic (LST4EXPtepp)
   Losartan-E3174/ losartan-M6 [cytosol] => Losartan-E3174/ losartan-M6 [periplasm]

714. Losartan-E3174/ losartan-M6 diffusion extracellular to periplasm (LST4EXPtex)
   Losartan-E3174/ losartan-M6 [extracellular space] <=> Losartan-E3174/ losartan-M6 [periplasm]

715. Losartan-N1-glucuronide diffusion extracellular to periplasm (LSTN1GLUCtex)
   Losartan-N1-glucuronide [extracellular space] <=> Losartan-N1-glucuronide [periplasm]

716. Glucuronate transport in via proton symport Losartan-N1-glucuronide, periplasmatic (LSTN1GLUCt2pp)
   H+ [periplasm] + Losartan-N1-glucuronide [periplasm] => H+ [cytosol] + Losartan-N1-glucuronide [cytosol]

717. Losartan-M4 (glucuronide derivative) diffusion extracellular to periplasm (LSTNM4tex)
   Losartan-M4 (glucuronide derivative) [extracellular space] <=> Losartan-M4 (glucuronide derivative) [periplasm]

718. Glucuronate transport in via proton symport Losartan-M4 (glucuronide derivative), periplasmatic (LSTNM4t2pp)
   H+ [periplasm] + Losartan-M4 (glucuronide derivative) [periplasm] => H+ [cytosol] + Losartan-M4 (glucuronide derivative) [cytosol]

719. Losartan-N2-glucuronide / Losartan-M7 diffusion extracellular to periplasm (LSTNM7tex)
   Losartan-N2-glucuronide / Losartan-M7 [extracellular space] <=> Losartan-N2-glucuronide / Losartan-M7 [periplasm]

720. Glucuronate transport in via proton symport Losartan-N2-glucuronide / Losartan-M7, periplasmatic (LSTNM7t2pp)
   H+ [periplasm] + Losartan-N2-glucuronide / Losartan-M7 [periplasm] => H+ [cytosol] + Losartan-N2-glucuronide / Losartan-M7 [cytosol]

721. beta-glucuronidase reaction product export Losartan, periplasmatic (LSTNtepp)
   Losartan [cytosol] => Losartan [periplasm]

722. Losartan diffusion extracellular to periplasm (LSTNtex)
   Losartan [extracellular space] <=> Losartan [periplasm]

723. Glycodeoxycholic Acid diffusion extracellular to periplasm (M01989tex)
   Glycodeoxycholic Acid [extracellular space] <=> Glycodeoxycholic Acid [periplasm]

724. Maltohexaose diffusion extracellular to periplasm (MALTHXtex)
   Maltohexaose [extracellular space] <=> Maltohexaose [periplasm]

725. maltohexaose transport via ABC system, periplasmatic (MALTHXabcpp)
   ATP [cytosol] + H2O [cytosol] + Maltohexaose [periplasm] => ADP [cytosol] + H+ [cytosol] + Maltohexaose [cytosol] + phosphate [cytosol]

726. maltotriose diffusion extracellular to periplasm (MALTTRtex)
   maltotriose [extracellular space] <=> maltotriose [periplasm]

727. Maltotriose transport via ABC system, periplasmatic (MALTTRabcpp), EC 3.6.3
   ATP [cytosol] + H2O [cytosol] + maltotriose [periplasm] => ADP [cytosol] + H+ [cytosol] + maltotriose [cytosol] + phosphate [cytosol]

728. Maltose diffusion extracellular to periplasm (MALTtex)
   Maltose [extracellular space] <=> Maltose [periplasm]

729. maltose transport via ABC system, periplasmatic (MALTabcpp), EC 3.6.3.19
   ATP [cytosol] + H2O [cytosol] + Maltose [periplasm] => ADP [cytosol] + H+ [cytosol] + Maltose [cytosol] + phosphate [cytosol]

730. maltose transport via PEP:Pyr PTS, periplasmatic (MALTptspp)
   Maltose [periplasm] + Phosphoenolpyruvate [cytosol] => Maltose 6-phosphate [cytosol] + Pyruvate [cytosol]

731. (S)-malate(2-) diffusion extracellular to periplasm (MAL_Ltex)
   L-malate [extracellular space] <=> L-malate [periplasm]

732. Malate transport via proton symport (2 H), periplasmatic (MALt2_2pp)
   2 H+ [periplasm] + L-malate [periplasm] => 2 H+ [cytosol] + L-malate [cytosol]

733. L-malate reversible transport via proton symport, periplasmatic (MALt2rpp)
   H+ [periplasm] + L-malate [periplasm] <=> H+ [cytosol] + L-malate [cytosol]

734. D-Mannose 6-phosphate diffusion extracellular to periplasm (MAN6Ptex)
   D-Mannose 6-phosphate [extracellular space] <=> D-Mannose 6-phosphate [periplasm]

735. Mannose-6-phosphate transport via phosphate antiport, periplasmatic (MAN6Pt6_2pp)
   D-Mannose 6-phosphate [periplasm] + 2 phosphate [cytosol] => D-Mannose 6-phosphate [cytosol] + 2 phosphate [periplasm]

736. mannotriose (beta-1,4) diffusion extracellular to periplasm (MANTRtex)
   mannotriose (beta-1,4) [extracellular space] <=> mannotriose (beta-1,4) [periplasm]

737. mannotriose transport via ABC transporter, periplasmatic (MANTRabcpp)
   ATP [cytosol] + H2O [cytosol] + mannotriose (beta-1,4) [periplasm] => ADP [cytosol] + H+ [cytosol] + mannotriose (beta-1,4) [cytosol] + phosphate [cytosol]

738. D-Mannose diffusion extracellular to periplasm (MANtex)
   D-Mannose [extracellular space] <=> D-Mannose [periplasm]

739. mannose transport via ABC transporter, periplasmatic (MANabcpp)
   ATP [cytosol] + H2O [cytosol] + D-Mannose [periplasm] => ADP [cytosol] + H+ [cytosol] + D-Mannose [cytosol] + phosphate [cytosol]

740. D-mannose transport via PEP:Pyr PTS, periplasmatic (MANptspp)
   D-Mannose [periplasm] + Phosphoenolpyruvate [cytosol] => D-Mannose 6-phosphate [cytosol] + Pyruvate [cytosol]

741. Midazolam-Glucuronide diffusion extracellular to periplasm (MDZGLCtex)
   Midazolam-Glucuronide [extracellular space] <=> Midazolam-Glucuronide [periplasm]

742. Glucuronate transport in via proton symport Midazolam-glucuronide, periplasmatic (MDZGLCt2pp)
   H+ [periplasm] + Midazolam-Glucuronide [periplasm] => H+ [cytosol] + Midazolam-Glucuronide [cytosol]

743. Midazolam Glucuronide diffusion extracellular to periplasm (MDZ_GLCtex)
   Midazolam Glucuronide [extracellular space] <=> Midazolam Glucuronide [periplasm]

744. Glucuronate transport in via proton symport Midazolam Glucuronide, periplasmatic (MDZ_GLCt2pp)
   H+ [periplasm] + Midazolam Glucuronide [periplasm] => H+ [cytosol] + Midazolam Glucuronide [cytosol]

745. beta-glucuronidase reaction product export Midazolam, periplasmatic (MDZtepp)
   Midazolam [cytosol] => Midazolam [periplasm]

746. Midazolam diffusion extracellular to periplasm (MDZtex)
   Midazolam [extracellular space] <=> Midazolam [periplasm]

747. Melibiose diffusion extracellular to periplasm (MELIBtex)
   Melibiose [extracellular space] <=> Melibiose [periplasm]

748. Melibiose transport in via symport, reversible, periplasmatic (MELIBt2rpp)
   H+ [periplasm] + Melibiose [periplasm] <=> H+ [cytosol] + Melibiose [cytosol]

749. methanol diffusion extracellular to periplasm (MEOHtex)
   methanol [extracellular space] <=> methanol [periplasm]

750. Methanol Diffusion, periplasmatic (MEOHt2pp)
   methanol [periplasm] <=> methanol [cytosol]

751. L-methionyl-L-alanine diffusion extracellular to periplasm (METALAtex)
   L-methionyl-L-alanine [extracellular space] <=> L-methionyl-L-alanine [periplasm]

752. L-methionyl-L-alanine transport via ABC system, periplasmatic (METALAabcpp)
   ATP [cytosol] + H2O [cytosol] + L-methionyl-L-alanine [periplasm] => ADP [cytosol] + H+ [cytosol] + L-methionyl-L-alanine [cytosol] + phosphate [cytosol]

753. L-methionine-R-sulfoxide diffusion extracellular to periplasm (METSOX_R_Ltex)
   L-methionine-R-sulfoxide [extracellular space] <=> L-methionine-R-sulfoxide [periplasm]

754. L-methionine R-oxide transport via ABC system, periplasmatic (METSOX2abcpp)
   ATP [cytosol] + H2O [cytosol] + L-methionine-R-sulfoxide [periplasm] => ADP [cytosol] + H+ [cytosol] + L-methionine-R-sulfoxide [cytosol] + phosphate [cytosol]

755. L-Methionine Sulfoxide diffusion extracellular to periplasm (METSOX_S_Ltex)
   L-Methionine Sulfoxide [extracellular space] <=> L-Methionine Sulfoxide [periplasm]

756. L-methionine S-oxide transport via ABC system, periplasmatic (METSOX1abcpp)
   ATP [cytosol] + H2O [cytosol] + L-Methionine Sulfoxide [periplasm] => ADP [cytosol] + H+ [cytosol] + L-Methionine Sulfoxide [cytosol] + phosphate [cytosol]

757. D-Methionine diffusion extracellular to periplasm (MET_Dtex)
   D-Methionine [extracellular space] <=> D-Methionine [periplasm]

758. D-methionine transport via ABC system, periplasmatic (METDabcpp)
   ATP [cytosol] + H2O [cytosol] + D-Methionine [periplasm] => ADP [cytosol] + H+ [cytosol] + D-Methionine [cytosol] + phosphate [cytosol]

759. L-methionine diffusion extracellular to periplasm (MET_Ltex)
   L-methionine [extracellular space] <=> L-methionine [periplasm]

760. magnesium diffusion extracellular to periplasm (MG2tex)
   magnesium [extracellular space] <=> magnesium [periplasm]

761. magnesium transport via ABC system, periplasmatic (MG2abcpp)
   ATP [cytosol] + H2O [cytosol] + magnesium [periplasm] => ADP [cytosol] + H+ [cytosol] + magnesium [cytosol] + phosphate [cytosol]

762. magnesium transport in/out via permease (no H+), periplasmatic (MGt5pp)
   magnesium [cytosol] <=> magnesium [periplasm]

763. Misonidazole Glucuronide diffusion extracellular to periplasm (MISO_GLCtex)
   Misonidazole Glucuronide [extracellular space] <=> Misonidazole Glucuronide [periplasm]

764. Glucuronate transport in via proton symport Misonidazole Glucuronide, periplasmatic (MISO_GLCt2pp)
   H+ [periplasm] + Misonidazole Glucuronide [periplasm] => H+ [cytosol] + Misonidazole Glucuronide [cytosol]

765. beta-glucuronidase reaction product export Misonidazole, periplasmatic (MISOtepp)
   Misonidazole [cytosol] => Misonidazole [periplasm]

766. Misonidazole diffusion extracellular to periplasm (MISOtex)
   Misonidazole [extracellular space] <=> Misonidazole [periplasm]

767. Menaquinone Secretion/ Uptake (Menaquinone 8), periplasmatic (MK8tpp)
   Menaquinone 8 [cytosol] <=> Menaquinone 8 [periplasm]

768. Menaquinone 8 diffusion extracellular to periplasm (MQN8tex)
   Menaquinone 8 [extracellular space] <=> Menaquinone 8 [periplasm]

769. Mn2+ diffusion extracellular to periplasm (MN2tex)
   Mn2+ [extracellular space] <=> Mn2+ [periplasm]

770. manganese transport via ABC system, periplasmatic (MNabcpp)
   ATP [cytosol] + H2O [cytosol] + Mn2+ [periplasm] => ADP [cytosol] + H+ [cytosol] + Mn2+ [cytosol] + phosphate [cytosol]

771. manganese transport in via proton symport, periplasmatic (MNt2pp)
   H+ [periplasm] + Mn2+ [periplasm] => H+ [cytosol] + Mn2+ [cytosol]